1744.0 (lanl/friendlyNets): Porphyrin and chlorophyll metabolism
Organism: Propionibacterium freudenreichii
33 reactions and 25 genes.
The model file names no subsystems; reactions are grouped by the subsystem or pathway that their identifiers have in BiGG, VMH, KEGG or MetaCyc, so a group may be only a fragment of its pathway.

1. Uroporphyrinogen I carboxy-lyase, EC 4.1.1.37
   UroporphyrinogenI + 4 H+ -> CoproporphyrinogenI + 4 CO2  (cytosol)
   Genes: WP_260273102.1

2. cobalt-precorrin-4 methyltransferase, EC 2.1.1.133
   S-Adenosyl-L-methionine + Cobalt-precorrin 4 <-> S-Adenosyl-homocysteine + Cobalt-precorrin 5 + H+  (cytosol)
   Genes: WP_013160685.1

3. S-adenosyl-L-methionine:cobalt-precorrin-5B (C1)-methyltransferase, EC 2.1.1.195
   Cobalt-precorrin 5B + S-Adenosyl-L-methionine <-> Cobalt-precorrin 6 + S-Adenosyl-homocysteine + H+  (cytosol)
   Genes: WP_013160688.1

4. S-adenosyl-L-methionine:cobalt-factor-II C20-methyltransferase, EC 2.1.1.151
   S-Adenosyl-L-methionine + Cobalt-precorrin 2 <-> Cobalt-factor III + S-Adenosyl-homocysteine + H+  (cytosol)
   Genes: WP_013160684.1

5. ATP:cob(I)yrinic acid-a,c-diamide Cobeta-adenosyltransferase, EC 2.5.1.17
   Cob(I)yrinate diamide + ATP + H+ -> Triphosphate + Adenosyl cobyrinate diamide  (cytosol)
   Genes: WP_060762268.1 or WP_013160956.1 or WP_060762292.1

6. adenosylcobyric acid synthase (glutamine-hydrolysing), EC 6.3.5.10
   4 H2O + 4 ATP + 4 L-Glutamine + Adenosyl cobyrinate diamide -> 4 ADP + 4 Phosphate + 4 L-Glutamate + 4 H+ + Adenosylcobyric acid  (cytosol)
   Genes: WP_036941182.1

7. L-Glutamate:tRNA(Glu) ligase (AMP-forming), EC 6.1.1.17, 6.1.1.24
   tRNA-Glu + ATP + L-Glutamate -> L-Glutamyl-tRNA-Glu + PPi + AMP + H+  (cytosol)
   Genes: WP_013160486.1 or WP_013160486.1

8. L-glutamate-semialdehyde: NADP+ oxidoreductase(L-glutamyl-tRNA(Glu)-forming), EC 1.2.1.70
   NADPH + H+ + L-Glutamyl-tRNA-Glu <-> NADP + L-Glutamate1-semialdehyde + tRNA-Glu  (cytosol)
   Genes: WP_060762376.1

9. (S)-4-Amino-5-oxopentanoate 4,5-aminomutase, EC 5.4.3.8
   5-Aminolevulinate <-> L-Glutamate1-semialdehyde  (cytosol)
   Genes: WP_048769526.1

10. adenosylcobyric acid:(R)-1-aminopropan-2-yl phosphate ligase, EC 6.3.1.10
   (R)-1-Aminopropan-2-yl phosphate + Adenosylcobyric acid + ATP -> Adenosyl cobinamide phosphate + ADP + Phosphate + H+  (cytosol)
   Genes: WP_230640242.1

11. Adenosyl cobinamide phosphate guanyltransferase, EC 2.7.7.62
   GTP + Adenosyl cobinamide phosphate -> Adenosylcobinamide-GDP + PPi + H+  (cytosol)
   Genes: WP_013161117.1

12. Adenosylcobalamin 5'-phosphate synthase, EC 2.7.8.26
   alpha-Ribazole + Adenosylcobinamide-GDP <-> Calomide + H+ + GMP  (cytosol)
   Genes: WP_041704173.1

13. adenosylcobyric acid:(R)-1-aminopropan-2-ol ligase (ADP-forming), EC 6.3.1.10
   1-Aminopropan-2-ol + ATP + Adenosylcobyric acid -> ADP + Phosphate + H+ + Adenosyl cobinamide  (cytosol)
   Genes: WP_230640242.1

14. Adenosyl cobinamide kinase, EC 2.7.1.156
   Adenosyl cobinamide + ATP -> ADP + H+ + Adenosyl cobinamide phosphate  (cytosol)
   Genes: WP_013161117.1

15. rxn04413, EC 2.7.1.156
   GTP + Adenosyl cobinamide -> GDP + H+ + Adenosyl cobinamide phosphate  (cytosol)
   Genes: WP_013161117.1

16. 5-aminolevulinate hydro-lyase (adding 5-aminolevulinate and cyclizing; porphobilinogen-forming), EC 4.2.1.24
   2 5-Aminolevulinate -> 2 H2O + H+ + Porphobilinogen  (cytosol)
   Genes: WP_055345729.1

17. porphobilinogen:(4-[2-carboxyethyl]-3-[carboxymethyl]pyrrol-2-yl)methyltransferase (hydrolysing), EC 2.5.1.61, 4.3.1.8
   4 Porphobilinogen + H2O -> Hydroxymethylbilane + 4 NH3  (cytosol)
   Genes: WP_013161741.1

18. Hydroxymethylbilane hydro-lyase(cyclizing), EC 4.2.1.75
   Hydroxymethylbilane <-> UroporphyrinogenIII + H2O  (cytosol)
   Genes: WP_081084264.1

19. Uroporphyrinogen-III carboxy-lyase, EC 4.1.1.37
   4 H+ + UroporphyrinogenIII -> CoproporphyrinogenIII + 4 CO2  (cytosol)
   Genes: WP_260273102.1

20. S-Adenosyl-L-methionine:uroporphyrin-III C-methyltransferase, EC 1.3.1.76
   Precorrin 2 + NAD <-> Sirohydrochlorin + NADH + 2 H+  (cytosol)
   Genes: WP_013160687.1

21. sirohydrochlorin cobalt-lyase, EC 4.99.1.3
   Co2+ + Sirohydrochlorin <-> Cobalt-precorrin 2 + 2 H+  (cytosol)
   Genes: WP_013160687.1

22. S-Adenosyl-L-methionine:uroporphyrin-III C-methyltransferase, EC 4.99.1.4
   Siroheme + 2 H+ <-> Sirohydrochlorin + Fe2+  (cytosol)
   Genes: WP_013161140.1 or WP_013160687.1

23. L-threonine-O-3-phosphate carboxy-lyase, EC 4.1.1.81
   L-Threonine phosphate + H+ -> CO2 + (R)-1-Aminopropan-2-yl phosphate  (cytosol)
   Genes: WP_036941185.1

24. S-Adenosyl-L-methionine:1-precorrin-6Y C5,15-methyltransferase (C-12-decarboxylating), EC 2.1.1.132
   Precorrin 6B + 2 S-Adenosyl-L-methionine -> Precorrin 8 + CO2 + 2 S-Adenosyl-homocysteine + 2 H+  (cytosol)
   Genes: WP_013160691.1

25. Precorrin 8X 11,12-methylmutase, EC 5.4.1.2, 5.4.99.61
   3 H+ + Precorrin 8 <-> Hydrogenobyrinate  (cytosol)
   Genes: WP_013160689.1

26. ATP:cobinamide Cobeta-adenosyltransferase, EC 2.5.1.17
   Cobinamide + ATP + H+ -> Triphosphate + Adenosyl cobinamide  (cytosol)
   Genes: WP_060762268.1 or WP_060762268.1 or WP_013160956.1 or WP_060762292.1

27. Protoporphyrinogen-IX:oxygen oxidoreductase, EC 1.3.3.4
   2 ProtoporphyrinogenIX + 3 O2 -> 2 Protoporphyrin + 6 H2O  (cytosol)
   Genes: WP_013161738.1

28. protoporphyrinogen oxidase, EC 1.3.3.4
   3 O2 + ProtoporphyrinogenIX <-> 3 H2O2 + Protoporphyrin  (cytosol)
   Genes: WP_013161738.1

29. ATP:cob(I)alamin Co-beta-adenosyltransferase, EC 2.5.1.17
   Cbl + ATP -> Calomide + Triphosphate  (cytosol)
   Genes: WP_060762268.1 or WP_013160956.1 or WP_060762292.1

30. cobyrinate:L-glutamine amido-ligase (ADP-forming), EC 6.3.5.11
   Cobyrinate + 2 H2O + 2 ATP + 2 L-Glutamine -> Cob(II)yrinate diamide + 2 ADP + 2 Phosphate + 2 L-Glutamate + 2 H+  (cytosol)
   Genes: WP_036941185.1

31. Nicotinate-nucleotide:dimethylbenzimidazole phospho-D-ribosyltransferase, EC 2.4.2.21
   Dimethylbenzimidazole + Nicotinate ribonucleotide <-> alpha-Ribazole 5'-phosphate + H+ + Niacin  (cytosol)
   Genes: WP_013160556.1

32. alpha-ribazole 5-phosphate phosphatase, EC 3.1.3.73
   H2O + alpha-Ribazole 5'-phosphate -> Phosphate + alpha-Ribazole  (cytosol)

33. precorrin-6Y:NADP+ oxidoreductase, EC 1.3.1.54
   NADP + Precorrin 6B <-> Precorrin 6A + NADPH + H+  (cytosol)
   Genes: WP_013160692.1